# Tryptophan metabolism - Porphyromonas gingivalis W83
KEGG pathway pgi00380
Organism: Porphyromonas gingivalis W83 (Prokaryotes > Bacteria > Bacteroidota > Porphyromonas)
Derived from the reference map by orthology, which does not show that the pathway is active here.
Class: Metabolism > Amino acid metabolism

Reactions
L-Tryptophan => Indole. L-Tryptophan + H2O <=> Indole + Pyruvate + Ammonia (R00673, EC 4.1.99.1). Catalysed by tryptophanase: PG_1401.
2-Oxoadipate => Glutaryl-CoA. 2-Oxoadipate + CoA + NAD+ <=> Glutaryl-CoA + CO2 + NADH + H+ (R01933, EC 1.2.1.-). Catalysed by dihydrolipoyl dehydrogenase: pdhD (PG_0802).
